Nucleotide interconversion in Salmonella enterica subsp. enterica serovar Typhimurium str. LT2
Subsystem of Published model iRR1083, a genome-scale metabolic model of Salmonella enterica subsp. enterica serovar Typhimurium str. LT2. It holds 1 reaction and 1 gene.
The model file names no subsystems; reactions are grouped by the subsystem or pathway that their identifiers have in BiGG, VMH, KEGG or MetaCyc, so a group may be only a fragment of its pathway.

- ATP + dUMP ⇌ ADP + dUDP in the cytosol. uridylate kinase dUMP, encoded by pyrH.